Porphyrin and chlorophyll metabolism in Burkholderia pseudomallei (strain K96243)
Subsystem of Path2Models BMID000000140700, a genome-scale metabolic model of Burkholderia pseudomallei (strain K96243). It holds 57 reactions and 66 genes.
The model assigns no subsystems; reactions are grouped by the KEGG pathway of their KEGG reaction, so a group may be only a fragment of its pathway. Arrows are two-way because the pipeline did not curate directions.

1. Bilirubin:oxygen oxidoreductase (MNXR7262_i), EC 1.3.3.5
   2 H2O + 2 biliverdin(2-) ⇌ dioxygen + 2 bilirubin(2-)  (intracellular)
   Genes: BPSL0897
   KEGG R02394

2. Coproporphyrinogen:oxygen oxidoreductase(decarboxylating) (MNXR1272_i), EC 1.3.3.3
   2 H(+) + dioxygen + coproporphyrinogen III(4-) ⇌ 2 CO(2) + 2 H2O + protoporphyrinogen(2-)  (intracellular)
   Genes: BPSL1163 or BPSL2366 or BPSL2567 or BPSL2646 or MetaCyc_GJNI_2421_MONOMER or MetaCyc_GJNI_2637_MONOMER or MetaCyc_GJNI_2719_MONOMER or MetaCyc_GJNI_1182_MONOMER
   KEGG R03220

3. coproporphyrinogen-III:S-adenosyl-L-methionine oxidoreductase(decarboxylating) (MNXR1273_i), EC 1.3.99.22
   2 CO(2) + 2 5'-deoxyadenosine + protoporphyrinogen(2-) + 2 L-methionine zwitterion ⇌ 2 S-adenosyl-L-methionine + coproporphyrinogen III(4-)  (intracellular)
   Genes: BPSL2366 or BPSL2567 or BPSL2646 or BPSL1163 or MetaCyc_GJNI_2421_MONOMER or MetaCyc_GJNI_2637_MONOMER or MetaCyc_GJNI_2719_MONOMER
   KEGG R06895

4. S-adenosyl-L-methionine:uroporphyrin-III C-methyltransferase (MNXR32574_i), EC 2.1.1.107
   H(+) + 2 S-adenosyl-L-homocysteine + dihydrosirohydrochlorin ⇌ 2 S-adenosyl-L-methionine + uroporphyrinogen III(8-)  (intracellular)
   Genes: BPSL0961 or BPSL1016 or BPSS1245
   KEGG R03194

5. S-adenosyl-L-methionine:cobalt-factor-II C20-methyltransferase (MNXR59918_i), EC 2.1.1.151
   H(+) + S-adenosyl-L-homocysteine + cobalt-factor III ⇌ S-adenosyl-L-methionine + cobalt-sirohydrochlorin  (intracellular)
   Genes: BPSL1761
   KEGG R05808

6. R05809 (MNXR30917_i), EC 2.1.1.131
   S-adenosyl-L-homocysteine + cobalt-precorrin 4 ⇌ S-adenosyl-L-methionine + cobalt-precorrin 3  (intracellular)
   Genes: BPSL1762
   KEGG R05809

7. cobalt-precorrin-4 methyltransferase (MNXR30918_i), EC 2.1.1.133
   H(+) + S-adenosyl-L-homocysteine + cobalt-precorrin 5 ⇌ S-adenosyl-L-methionine + cobalt-precorrin 4  (intracellular)
   Genes: BPSL1755
   KEGG R05810

8. S-adenosyl-L-methionine:precorrin-4 C20-methyltransferase (MNXR32098_i), EC 2.1.1.130
   H(+) + precorrin-3A(7-) + S-adenosyl-L-homocysteine ⇌ S-adenosyl-L-methionine + dihydrosirohydrochlorin  (intracellular)
   Genes: BPSL1761
   KEGG R03948

9. S-adenosyl-L-methionine:precorrin-3B C17-methyltransferase (MNXR4114_i), EC 2.1.1.131
   2 H(+) + precorrin-4(8-) + S-adenosyl-L-homocysteine ⇌ precorrin-3B(7-) + S-adenosyl-L-methionine  (intracellular)
   Genes: BPSL1762
   KEGG R05180

10. S-adenosyl-L-methionine:precorrin-4 C11 methyltransferase (MNXR4113_i), EC 2.1.1.133
   H(+) + precorrin-5(8-) + S-adenosyl-L-homocysteine ⇌ precorrin-4(8-) + S-adenosyl-L-methionine  (intracellular)
   Genes: BPSL1755 or MetaCyc_GJNI_1791_MONOMER
   KEGG R05181

11. S-Adenosyl-L-methionine:1-precorrin-6Y C5,15-methyltransferase (C-12-decarboxylating) (MNXR32100_i), EC 2.1.1.132
   2 H(+) + CO(2) + precorrin-8X(7-) + 2 S-adenosyl-L-homocysteine ⇌ 2 S-adenosyl-L-methionine + precorrin-6B  (intracellular)
   Genes: BPSL1758 or MetaCyc_GJNI_1794_MONOMER
   KEGG R05149

12. S-adenosyl-L-methionine:cobalt-precorrin-5B (C1)-methyltransferase (MNXR60511_i), EC 2.1.1.195
   2 H(+) + S-adenosyl-L-homocysteine + cobalt-precorrin-6A ⇌ S-adenosyl-L-methionine + Cobalt-precorrin 5B  (intracellular)
   Genes: BPSL1757
   KEGG R07773

13. cobalt-precorrin 5A acylhydrolase (MNXR60510_i), EC 3.7.1.12
   H(+) + acetaldehyde + Cobalt-precorrin 5B ⇌ 2 H(+) + H2O + cobalt-precorrin 5  (intracellular)
   Genes: BPSL1762 or BPSL1771
   KEGG R07772

14. S-adenosyl-L-methionine:magnesium-protoporphyrin-IX O-methyltransferase (MNXR51131_i), EC 2.1.1.11
   S-adenosyl-L-homocysteine + magnesium-protoporphyrin IX 13-monomethyl ester ⇌ S-adenosyl-L-methionine + Mg-protoporphyrin  (intracellular)
   KEGG R04237

15. Magnesium-protoporphyrin IX chelatase (MNXR55730_i), EC 6.6.1.1
   H2O + ATP + Mg(2+) + Protoporphyrin ⇌ 3 H(+) + ADP + phosphate + Mg-protoporphyrin  (intracellular)
   Genes: BPSL1767 or MetaCyc_GJNI_439_MONOMER or MetaCyc_GJNI_1803_MONOMER
   KEGG R03877

16. precorrin-6Y:NADP+ oxidoreductase (MNXR32809_i), EC 1.3.1.54
   H(+) + H(+) + precorrin-6A + NADPH ⇌ NADP(+) + precorrin-6B  (intracellular)
   Genes: BPSL1756
   KEGG R05150

17. L-glutamate-semialdehyde: NADP+ oxidoreductase(L-glutamyl-tRNA(Glu)-forming) (MNXR48203_i), EC 1.2.1.70
   H(+) + NADPH + L-glutamyl-tRNA(Glu) ⇌ (S)-4-amino-5-oxopentanoic acid zwitterion + NADP(+) + tRNA(Glu)  (intracellular)
   Genes: BPSL3072 or MetaCyc_GJNI_3156_MONOMER
   KEGG R04109

18. (S)-4-Amino-5-oxopentanoate 4,5-aminomutase (MNXR2422_i), EC 5.4.3.8
   5-aminolevulinate ⇌ (S)-4-amino-5-oxopentanoic acid zwitterion  (intracellular)
   Genes: BPSL2623 or BPSS2171 or MetaCyc_GJNI_2695_MONOMER
   KEGG R02272

19. R05812 (MNXR55165_i), EC 1.3.1.54
   H(+) + cobalt-precorrin-6A + NADPH ⇌ NADP(+) + cobalt-dihydro-precorrin 6  (intracellular)
   Genes: BPSL1756
   KEGG R05812

20. magnesium-protoporphyrin-IX 13-monomethyl ester,NADPH:oxygen oxidoreductase (hydroxylating) (MNXR51738_i), EC 1.14.13.81
   H2O + NADP(+) + 131-hydroxy-magnesium-protoporphyrin IX 13-monomethyl ester ⇌ H(+) + dioxygen + NADPH + magnesium-protoporphyrin IX 13-monomethyl ester  (intracellular)
   KEGG R06265

21. protoporphyrinogen-IX:oxygen oxidoreductase (MNXR56673_i), EC 1.3.3.4
   3 hydrogen peroxide + Protoporphyrin ⇌ protoporphyrinogen(2-) + 3 dioxygen  (intracellular)
   Genes: BPSS1278
   KEGG R03222

22. precorrin-3A,NADH:oxygen oxidoreductase (20-hydroxylating) (MNXR8364_i), EC 1.14.13.83
   H(+) + NADH(2-) + precorrin-3A(7-) + dioxygen ⇌ precorrin-3B(7-) + H2O + NAD(+)  (intracellular)
   Genes: BPSL1759
   KEGG R05217

23. magnesium-protoporphyrin-IX 13-monomethyl ester,NADPH:oxygen oxidoreductase (hydroxylating) (MNXR37660_i), EC 1.14.13.81
   2 H2O + NADP(+) + 131-oxo-magnesium-protoporphyrin IX 13-monomethyl ester ⇌ H(+) + dioxygen + NADPH + 131-hydroxy-magnesium-protoporphyrin IX 13-monomethyl ester  (intracellular)
   KEGG R06266

24. magnesium-protoporphyrin-IX 13-monomethyl ester,NADPH:oxygen oxidoreductase (hydroxylating) (MNXR37661_i), EC 1.14.13.81
   2 H2O + NADP(+) + divinyl protochlorophyllide a ⇌ H(+) + dioxygen + NADPH + 131-oxo-magnesium-protoporphyrin IX 13-monomethyl ester  (intracellular)
   KEGG R06267

25. protoporphyrinogen IX:menaquinone oxidoreductase (MNXR61165_i), EC 1.3.5.3
   Protoporphyrin + 3 Menaquinol ⇌ protoporphyrinogen(2-) + 3 Menaquinone  (intracellular)
   Genes: BPSS1278
   KEGG R09489

26. Chlorophyllide-a:NADP+ 7,8-oxidoreductase (MNXR38018_i), EC 1.3.1.33
   H(+) + NADPH + monovinyl protochlorophyllide a ⇌ NADP(+) + chlorophyllide a  (intracellular)
   KEGG R03845

27. ATP-dependent ferredoxin:protochlorophyllide-a 7,8-oxidoreductase (MNXR60060_i), EC 1.3.7.7
   reduced ferredoxin + 2 ATP + chlorophyllide a ⇌ oxidized ferredoxin + 2 ADP + 2 phosphate + monovinyl protochlorophyllide a  (intracellular)
   KEGG R06282

28. chlorophyllide-a:NADP+ oxidoreductase (MNXR38021_i), EC 1.3.1.33, 1.3.1.75
   H(+) + NADPH + divinyl protochlorophyllide a ⇌ NADP(+) + monovinyl protochlorophyllide a  (intracellular)
   KEGG R06896

29. L-glutamate:tRNA(Glu) ligase (AMP-forming) (MNXR48752_i), EC 6.1.1.17, 6.1.1.24
   ATP + L-glutamate + tRNA(Glu) ⇌ diphosphate(3-) + AMP + L-glutamyl-tRNA(Glu)  (intracellular)
   Genes: BPSL2197 or MetaCyc_GJNI_2248_MONOMER
   KEGG R05578

30. protoheme IX farnesyltransferase (MNXR55622_i), EC 2.5.1.-
   H2O + heme b + Farnesyl diphosphate ⇌ diphosphate(3-) + ferroheme o  (intracellular)
   Genes: BPSL0462 or MetaCyc_GJNI_470_MONOMER
   KEGG R07411

31. R07412 (MNXR2936_i)
   ferroheme o ⇌ heme a  (intracellular)
   Genes: BPSL0461
   KEGG R07412

32. R05222 (MNXR356_i), EC 2.7.7.62
   H(+) + GTP + adenosylcobinamide phosphate(1-) ⇌ diphosphate(3-) + adenosylcobinamide-GDP  (intracellular)
   Genes: BPSL0986
   KEGG R05222

33. R05223 (MNXR496_i), EC 2.7.8.26
   H(+) + GMP(3-) + adenosylcobalamin ⇌ adenosylcobinamide-GDP + alpha-ribazole  (intracellular)
   Genes: BPSL0980 or MetaCyc_GJNI_999_MONOMER
   KEGG R05223

34. R04594 (MNXR4671_i), EC 3.1.3.73
   alpha-ribazole + phosphate ⇌ alpha-ribazole 5'-phosphate(2-) + H2O  (intracellular)
   Genes: BPSL0981
   KEGG R04594

35. Nicotinate-nucleotide:dimethylbenzimidazole phospho-D-ribosyltransferase (MNXR3837_i), EC 2.4.2.21
   H(+) + alpha-ribazole 5'-phosphate(2-) + nicotinate ⇌ 5,6-dimethylbenzimidazole + nicotinate beta-D-ribonucleotide  (intracellular)
   Genes: BPSL0979 or MetaCyc_GJNI_998_MONOMER
   KEGG R04148

36. sirohydrochlorin cobalt-lyase (MNXR59917_i), EC 4.99.1.3
   H(+) + cobalt-sirohydrochlorin ⇌ Co(2+) + sirohydrochlorin  (intracellular)
   Genes: BPSL0962
   KEGG R05807

37. hydrogenobyrinic-acid-a,c-diamide:cobalt cobalt-ligase (ADP-forming) (MNXR55153_i), EC 6.6.1.2
   H2O + ATP + Co(2+) + hydrogenobyrinate a,c-diamide ⇌ 3 H(+) + ADP + phosphate + cob(II)yrinic acid a,c diamide(4-)  (intracellular)
   Genes: BPSL1768 or MetaCyc_GJNI_1804_MONOMER
   KEGG R05227

38. cobyrinate:L-glutamine amido-ligase (ADP-forming) (MNXR36227_i), EC 6.3.5.11
   2 H(+) + 2 ADP + 2 L-glutamate + 2 phosphate + cob(II)yrinic acid a,c diamide(4-) ⇌ cob(II)yrinate(6-) + 2 H2O + 2 ATP + 2 L-glutamine zwitterion  (intracellular)
   Genes: BPSL1773
   KEGG R05815

39. R05814 (MNXR55166_i), EC 5.4.1.2
   cob(II)yrinate(6-) ⇌ cobalt-precorrin-8X  (intracellular)
   Genes: BPSL1760
   KEGG R05814

40. R05224 (MNXR36169_i), EC 6.3.5.9
   2 H2O + 2 ATP + 2 L-glutamine zwitterion + hydrogenobyrinate ⇌ 2 H(+) + 2 ADP + 2 L-glutamate + 2 phosphate + hydrogenobyrinate a,c-diamide  (intracellular)
   Genes: BPSL1773 or MetaCyc_GJNI_1809_MONOMER
   KEGG R05224

41. R05225 (MNXR36170_i), EC 6.3.5.10
   4 H(+) + 4 ADP + adenosylcobyrate + 4 L-glutamate + 4 phosphate ⇌ adenosylcob(III)yrinate a,c-diamide + 4 H2O + 4 ATP + 4 L-glutamine zwitterion  (intracellular)
   Genes: BPSL0987 or MetaCyc_GJNI_1006_MONOMER
   KEGG R05225

42. ATP:cob(I)yrinic acid-a,c-diamide Cobeta-adenosyltransferase (MNXR55175_i), EC 2.5.1.17
   H(+) + ATP + Cob(I)yrinate a,c diamide ⇌ adenosylcob(III)yrinate a,c-diamide + triphosphate(4-)  (intracellular)
   Genes: BPSL1772 or BPSL2841
   KEGG R05220

43. ATP:cobinamide Cobeta-adenosyltransferase (MNXR1053_i), EC 2.5.1.17
   H(+) + cob(I)inamide + ATP ⇌ triphosphate(4-) + adenosylcobinamide  (intracellular)
   Genes: BPSL1772 or BPSL2841 or MetaCyc_GJNI_1808_MONOMER
   KEGG R07268

44. R05221 (MNXR495_i), EC 2.7.1.156
   H(+) + ADP + adenosylcobinamide phosphate(1-) ⇌ ATP + adenosylcobinamide  (intracellular)
   Genes: BPSL0986
   KEGG R05221

45. R06558 (MNXR60183_i), EC 2.7.1.156
   H(+) + GTP + adenosylcobinamide ⇌ H(+) + GDP(2-) + adenosylcobinamide phosphate(1-)  (intracellular)
   Genes: BPSL0986
   KEGG R06558

46. adenosylcobyric acid:(R)-1-aminopropan-2-yl phosphate ligase (MNXR469_i), EC 6.3.1.10
   H(+) + ADP + adenosylcobinamide phosphate(1-) + phosphate ⇌ (R)-1-ammoniopropan-2-yl phosphate(1-) + ATP + adenosylcobyrate  (intracellular)
   Genes: BPSL0984 or BPSL0985 or BPSL2485
   KEGG R06529

47. adenosylcobyric acid:(R)-1-aminopropan-2-ol ligase (ADP-forming) (MNXR468_i), EC 6.3.1.10
   H(+) + adenosylcobinamide + ADP + phosphate ⇌ (2R)-2-hydroxypropylammonium + ATP + adenosylcobyrate  (intracellular)
   Genes: BPSL0984 or BPSL0985 or BPSL2485
   KEGG R07302

48. adenosylcobinamide amidohydrolase (MNXR494_i), EC 3.5.1.90
   H2O + adenosylcobinamide ⇌ (2R)-2-hydroxypropylammonium + adenosylcobyrate  (intracellular)
   Genes: BPSL0984 or BPSL0985 or BPSL2485
   KEGG R05226

49. L-threonine-O-3-phosphate carboxy-lyase (MNXR5061_i), EC 4.1.1.81
   H(+) + O-phosphonato-L-threonine(2-) ⇌ CO(2) + (R)-1-ammoniopropan-2-yl phosphate(1-)  (intracellular)
   Genes: MetaCyc_GJNI_1003_MONOMER or MetaCyc_GJNI_2549_MONOMER
   KEGG R06530

50. Uroporphyrinogen-III carboxy-lyase (MNXR5288_i), EC 4.1.1.37
   4 H(+) + uroporphyrinogen III(8-) ⇌ 4 CO(2) + coproporphyrinogen III(4-)  (intracellular)
   Genes: BPSL3391 or MetaCyc_GJNI_3490_MONOMER
   KEGG R03197

51. Uroporphyrinogen I carboxy-lyase (MNXR5289_i), EC 4.1.1.37
   4 H(+) + uroporphyrinogen I ⇌ 4 CO(2) + coproporphyrinogen I  (intracellular)
   Genes: BPSL3391 or MetaCyc_GJNI_3490_MONOMER
   KEGG R04972

52. ATP:cob(I)alamin Co-beta-adenosyltransferase (MNXR39725_i), EC 2.5.1.17
   H(+) + ATP + cob(I)alamin ⇌ triphosphate(4-) + adenosylcobalamin  (intracellular)
   Genes: MetaCyc_GJNI_1808_MONOMER
   KEGG R01492

53. Hydroxymethylbilane hydro-lyase(cyclizing) (MNXR5287_i), EC 4.2.1.75
   H2O + uroporphyrinogen III(8-) ⇌ preuroporphyrinogen(8-)  (intracellular)
   Genes: BPSL1016
   KEGG R03165

54. porphobilinogen:(4-[2-carboxyethyl]-3-[carboxymethyl]pyrrol-2-yl)methyltransferase (hydrolysing) (MNXR2980_i), EC 2.5.1.61, 4.2.1.24, 4.3.1.8
   H2O + 4 porphobilinogen(1-) ⇌ 4 NH4(+) + preuroporphyrinogen(8-)  (intracellular)
   Genes: BPSL1015
   KEGG R00084

55. protoheme ferro-lyase (protoporphyrin-forming) (MNXR55401_i), EC 4.99.1.1
   2 H(+) + heme b ⇌ Fe(2+) + Protoporphyrin  (intracellular)
   Genes: BPSL2831 or MetaCyc_GJNI_2907_MONOMER
   KEGG R00310

56. 5-aminolevulinate hydro-lyase (adding 5-aminolevulinate and cyclizing; porphobilinogen-forming) (MNXR4380_i), EC 4.2.1.24
   H(+) + 2 H2O + porphobilinogen(1-) ⇌ 2 5-aminolevulinate  (intracellular)
   Genes: BPSL3183 or MetaCyc_GJNI_3269_MONOMER
   KEGG R00036

57. Precorrin 8X 11,12-methylmutase (MNXR32101_i), EC 5.4.1.2
   H(+) + precorrin-8X(7-) ⇌ hydrogenobyrinate  (intracellular)
   Genes: BPSL1760 or MetaCyc_GJNI_1796_MONOMER
   KEGG R05177

Genes: BPSL2366, BPSL2567, BPSL2646, BPSL1163, MetaCyc_GJNI_2421_MONOMER, MetaCyc_GJNI_2637_MONOMER, MetaCyc_GJNI_2719_MONOMER, MetaCyc_GJNI_1182_MONOMER, BPSL0897, BPSL0462, MetaCyc_GJNI_470_MONOMER, BPSL2831, MetaCyc_GJNI_2907_MONOMER, BPSL1767, MetaCyc_GJNI_439_MONOMER, MetaCyc_GJNI_1803_MONOMER, BPSS1278, BPSL3391, MetaCyc_GJNI_3490_MONOMER, BPSL1016, BPSL0961, BPSS1245, BPSL1015, BPSL3183, MetaCyc_GJNI_3269_MONOMER, BPSL2623, BPSS2171, MetaCyc_GJNI_2695_MONOMER, BPSL3072, MetaCyc_GJNI_3156_MONOMER, BPSL2197, MetaCyc_GJNI_2248_MONOMER, BPSL0962, BPSL1761, BPSL1762, BPSL1755, BPSL1756, BPSL1759, MetaCyc_GJNI_1791_MONOMER, BPSL1760, MetaCyc_GJNI_1796_MONOMER, BPSL1773, MetaCyc_GJNI_1809_MONOMER, BPSL1768, MetaCyc_GJNI_1804_MONOMER, BPSL1772, BPSL2841, BPSL0987, MetaCyc_GJNI_1006_MONOMER, MetaCyc_GJNI_1808_MONOMER, BPSL0986, BPSL0980, MetaCyc_GJNI_999_MONOMER, BPSL0981, BPSL0979, MetaCyc_GJNI_998_MONOMER, BPSL0461, BPSL0984, BPSL0985, BPSL2485, BPSL1758, MetaCyc_GJNI_1794_MONOMER, BPSL1771, BPSL1757, MetaCyc_GJNI_1003_MONOMER, MetaCyc_GJNI_2549_MONOMER